EMBL GEMs Fusobacterium necrophorum subsp funduliforme ATCC 51357: Carbohydrates and related molecules
Organism: Fusobacterium necrophorum subsp funduliforme ATCC 51357
3 reactions and 1 gene.
The model file names no subsystems; reactions are grouped by the subsystem or pathway that their identifiers have in BiGG, VMH, KEGG or MetaCyc, so a group may be only a fragment of its pathway.

reaction | equation | compartment | EC | gene rule | PMID
Arabinose reductase | L-Arabinose + H+ + Nicotinamide adenine dinucleotide phosphate - reduced <=> Nicotinamide adenine dinucleotide phosphate + L Arabinitol | cytosol | 1.1.1.2, 1.1.1.21 | WP_005959623.1 | -
FORAMD | H2O + Formamide => Formate + Ammonium | cytosol | 3.5.1.49 | - | -
Gluconokinase | ATP + D Gluconate => 6-Phospho-D-gluconate + ADP + H+ | cytosol | 2.7.1.12 | - | -